One subsystem of Path2Models BMID000000141387, a genome-scale metabolic model of Bifidobacterium longum subsp. longum (strain BBMN68): 15 reactions and 11 genes.
The model assigns no subsystems; reactions are grouped by the KEGG pathway of their KEGG reaction, so a group may be only a fragment of its pathway. Arrows are two-way because the pipeline did not curate directions.

1. D-fructose-1,6-bisphosphate D-glyceraldehyde-3-phosphate-lyase (glycerone-phosphate-forming), EC 4.1.2.13
   D-fructofuranose 1,6-bisphosphate(4-) <=> D-glyceraldehyde 3-phosphate + glycerone phosphate  (intracellular)
   Genes: BBMN68_1277
   KEGG R01068, R01070

2. D-glyceraldehyde-3-phosphate:NAD+ oxidoreductase (phosphorylating), EC 1.2.1.12, 1.2.1.13, 1.2.1.59
   H(+) + NADH(2-) + 3-phosphonato-D-glyceroyl phosphate(4-) <=> D-glyceraldehyde 3-phosphate + NAD(+) + phosphate  (intracellular)
   Genes: BBMN68_254
   KEGG R01061

3. D-glyceraldehyde-3-phosphate aldose-ketose-isomerase, EC 5.3.1.1
   glycerone phosphate <=> D-glyceraldehyde 3-phosphate  (intracellular)
   Genes: BBMN68_400
   KEGG R01015

4. Sedoheptulose-7-phosphate:D-glyceraldehyde-3-phosphate glycolaldehyde transferase, EC 2.2.1.1
   sedoheptulose 7-phosphate(2-) + D-glyceraldehyde 3-phosphate <=> D-xylulose 5-phosphate(2-) + D-ribose 5-phosphate  (intracellular)
   Genes: BBMN68_408
   KEGG R01641

5. D-ribose-5-phosphate aldose-ketose-isomerase, EC 5.3.1.20, 5.3.1.6
   D-ribulose 5-phosphate(2-) <=> D-ribose 5-phosphate  (intracellular)
   Genes: BBMN68_1657
   KEGG R01056

6. D-Ribulose-5-phosphate 3-epimerase, EC 5.1.3.1
   D-xylulose 5-phosphate(2-) <=> D-ribulose 5-phosphate(2-)  (intracellular)
   Genes: BBMN68_466
   KEGG R01529

7. D-Fructose 6-phosphate:D-glyceraldehyde-3-phosphate glycolaldehyde transferase, EC 2.2.1.1
   D-xylulose 5-phosphate(2-) + D-erythrose 4-phosphate(2-) <=> D-glyceraldehyde 3-phosphate + beta-D-fructofuranose 6-phosphate(2-)  (intracellular)
   Genes: BBMN68_408
   KEGG R01067, R01830

8. D-glyceraldehyde-3-phosphate:NADP+ oxidoreductase (phosphorylating), EC 1.2.1.13, 1.2.1.59
   H(+) + 3-phosphonato-D-glyceroyl phosphate(4-) + NADPH <=> NADP(+) + D-glyceraldehyde 3-phosphate + phosphate  (intracellular)
   Genes: BBMN68_254
   KEGG R01063

9. D-fructose-6-phosphate D-erythrose-4-phosphate-lyase (adding phosphate; acetyl-phosphate-forming), EC 4.1.2.22, 4.1.2.9
   H2O + D-erythrose 4-phosphate(2-) + acetyl phosphate(2-) <=> beta-D-fructofuranose 6-phosphate(2-) + phosphate  (intracellular)
   Genes: BBMN68_708
   KEGG R00761

10. Sedoheptulose 1,7-bisphosphate D-glyceraldehyde-3-phosphate-lyase, EC 4.1.2.-, 4.1.2.13
   D-erythrose 4-phosphate(2-) + glycerone phosphate <=> sedoheptulose 1,7-bisphosphate(4-)  (intracellular)
   Genes: BBMN68_1277
   KEGG R01829

11. ATP:3-phospho-D-glycerate 1-phosphotransferase, EC 2.7.2.3
   3-phosphonato-D-glyceroyl phosphate(4-) + ADP <=> 3-phospho-D-glycerate + ATP  (intracellular)
   Genes: BBMN68_399
   KEGG R01512

12. L-Alanine:2-oxoglutarate aminotransferase, EC 2.6.1.2
   pyruvate + L-glutamate <=> 2-oxoglutarate + L-alanine zwitterion  (intracellular)
   Genes: BBMN68_404 or BBMN68_522
   KEGG R00258

13. L-Aspartate:2-oxoglutarate aminotransferase, EC 2.6.1.1
   oxaloacetate + L-glutamate <=> 2-oxoglutarate + L-aspartate(1-)  (intracellular)
   Genes: BBMN68_522 or BBMN68_404
   KEGG R00355

14. phosphate:oxaloacetate carboxy-lyase (adding phosphate;phosphoenolpyruvate-forming), EC 4.1.1.31
   H(+) + oxaloacetate + phosphate <=> CO(2) + H2O + phosphoenolpyruvate  (intracellular)
   Genes: BBMN68_1333
   KEGG R00345

15. ATP:oxaloacetate carboxy-lyase (transphosphorylating;phosphoenolpyruvate-forming), EC 4.1.1.49
   CO(2) + ADP + phosphoenolpyruvate <=> ATP + oxaloacetate  (intracellular)
   Genes: BBMN68_1333
   KEGG R00341

Subsystem: Carbon fixation in photosynthetic organisms